beta-Alanine metabolism in an organism or community that the file does not name
Subsystem of gapfilled_cpd00254_c0 (C-CoMP-STC/GEM-mit1002), a genome-scale metabolic model of an organism or community that the file does not name. It holds 5 reactions and 4 genes.
The model file names no subsystems; reactions are grouped by the subsystem or pathway that their identifiers have in BiGG, VMH, KEGG or MetaCyc, so a group may be only a fragment of its pathway.

1. 3-Oxopropanoate:NAD+ oxidoreductase (decarboxylating, CoA-acetylating) (rxn00501_c0), EC 1.2.1.18, 1.2.1.27
   NAD + CoA + 3-Oxopropanoate <=> NADH + CO2 + Acetyl-CoA  (cytosol)
   Genes: 3217

2. 3-aminopropanal:NAD+ oxidoreductase (rxn00653_c0), EC 1.2.1.-, 1.2.1.19, 1.2.1.3
   NADH + 2 H+ + beta-Alanine <=> H2O + NAD + 3-Aminopropanal  (cytosol)
   Genes: 517 or 3212

3. (R)-Pantoate:beta-alanine ligase (AMP-forming) (rxn01791_c0), EC 6.3.2.1
   ATP + beta-Alanine + Pantoate => PPi + AMP + 2 H+ + PAN  (cytosol)
   Genes: 3574

4. beta-alanine:2-oxoglutarate aminotransferase (rxn00657_c0), EC 2.6.1.19, 2.6.1.55
   2-Oxoglutarate + beta-Alanine <=> L-Glutamate + 3-Oxopropanoate  (cytosol)

5. L-Alanine:3-oxopropanoate aminotransferase (rxn00656_c0), EC 2.6.1.18
   L-Alanine + 3-Oxopropanoate <=> Pyruvate + beta-Alanine  (cytosol)